One subsystem of Path2Models BMID000000140891, a genome-scale metabolic model of Akkermansia muciniphila (strain ATCC BAA-835): 2 reactions and 1 gene.
The model assigns no subsystems; reactions are grouped by the KEGG pathway of their KEGG reaction, so a group may be only a fragment of its pathway. Arrows are two-way because the pipeline did not curate directions.

reaction | equation | compartment | EC | gene rule | PMID
retinol:NAD+ oxidoreductase | H(+) + NADH(2-) + retinal ⇌ all-trans-retinol + NAD(+) | intracellular | 1.1.1.1, 1.1.1.105 | Amuc_1911 | -
retinol: NADP+ oxidoreductase | H(+) + retinal + NADPH ⇌ all-trans-retinol + NADP(+) | intracellular | 1.1.1.-, 1.1.1.105, 1.1.1.300 | Amuc_1911 | -

Subsystem: Retinol metabolism